Pathway: 2-Oxocarboxylic acid metabolism - Geobacter sp. M21
KEGG pathway gem01210
Organism: Geobacter sp. M21 (Prokaryotes > Bacteria > Thermodesulfobacteriota > Geobacter)
Projected from a reference pathway through KEGG orthologs, so not all of it need apply to this organism.
Class: Pathway map

Valine/isoleucine biosynthesis, pyruvate => valine / 2-oxobutanoate => isoleucine (module M00019, complete in this genome)
1) Pyruvate => (S)-2-Acetolactate. (S)-2-Acetolactate + CO2 <=> 2 Pyruvate (R00226, EC 2.2.1.6). Catalysed by acetolactate synthase I/II/III large subunit: GM21_1495; acetolactate synthase I/III small subunit: GM21_1496.
2) (S)-2-Acetolactate <=> 3-Hydroxy-3-methyl-2-oxobutanoic acid (R05071, EC 1.1.1.86). Catalysed by ketol-acid reductoisomerase: GM21_1483.
3) 3-Hydroxy-3-methyl-2-oxobutanoic acid => (R)-2,3-Dihydroxy-3-methylbutanoate. (R)-2,3-Dihydroxy-3-methylbutanoate + NADP+ <=> 3-Hydroxy-3-methyl-2-oxobutanoic acid + NADPH + H+ (R04440, EC 1.1.1.86). Catalysed by ketol-acid reductoisomerase: GM21_1483.
  Alternative to steps 2-3: (S)-2-Acetolactate => (R)-2,3-Dihydroxy-3-methylbutanoate. (R)-2,3-Dihydroxy-3-methylbutanoate + NADP+ <=> (S)-2-Acetolactate + NADPH + H+ (R04439, EC 1.1.1.86). Catalysed by ketol-acid reductoisomerase: GM21_1483.
4) (R)-2,3-Dihydroxy-3-methylbutanoate => 3-Methyl-2-oxobutanoic acid. (R)-2,3-Dihydroxy-3-methylbutanoate <=> 3-Methyl-2-oxobutanoic acid + H2O (R04441, EC 4.2.1.9). Catalysed by dihydroxy-acid dehydratase: GM21_1494.
5) 3-Methyl-2-oxobutanoic acid <=> L-Valine. L-Valine + 2-Oxoglutarate <=> 3-Methyl-2-oxobutanoic acid + L-Glutamate (R01214, EC 2.6.1.42). Catalysed by branched-chain amino acid aminotransferase: GM21_0585.
6) New starting compound: 2-Oxobutanoate => (S)-2-Aceto-2-hydroxybutanoate. Pyruvate + 2-Oxobutanoate <=> (S)-2-Aceto-2-hydroxybutanoate + CO2 (R08648, EC 2.2.1.6). Catalysed by acetolactate synthase I/II/III large subunit: GM21_1495; acetolactate synthase I/III small subunit: GM21_1496.
7) (S)-2-Aceto-2-hydroxybutanoate <=> (R)-3-Hydroxy-3-methyl-2-oxopentanoate (R05069, EC 1.1.1.86). Catalysed by ketol-acid reductoisomerase: GM21_1483.
8) (R)-3-Hydroxy-3-methyl-2-oxopentanoate => (R)-2,3-Dihydroxy-3-methylpentanoate. (R)-2,3-Dihydroxy-3-methylpentanoate + NADP+ <=> (R)-3-Hydroxy-3-methyl-2-oxopentanoate + NADPH + H+ (R05068, EC 1.1.1.86). Catalysed by ketol-acid reductoisomerase: GM21_1483.
9) (R)-2,3-Dihydroxy-3-methylpentanoate => (S)-3-Methyl-2-oxopentanoic acid. (R)-2,3-Dihydroxy-3-methylpentanoate <=> (S)-3-Methyl-2-oxopentanoic acid + H2O (R05070, EC 4.2.1.9). Catalysed by dihydroxy-acid dehydratase: GM21_1494.
10) (S)-3-Methyl-2-oxopentanoic acid <=> L-Isoleucine. L-Isoleucine + 2-Oxoglutarate <=> (S)-3-Methyl-2-oxopentanoic acid + L-Glutamate (R02199, EC 2.6.1.42). Catalysed by branched-chain amino acid aminotransferase: GM21_0585.

Citrate cycle, first carbon oxidation, oxaloacetate => 2-oxoglutarate (module M00010, complete in this genome)
1) Oxaloacetate + Acetyl-CoA => Citrate. Citrate + CoA <=> Acetyl-CoA + H2O + Oxaloacetate (R00351, EC 2.3.3.1). Catalysed by citrate synthase: GM21_2561, GM21_3990.
2) Citrate => Isocitrate. Citrate <=> cis-Aconitate + H2O (R01325, EC 4.2.1.3). Catalysed by aconitate hydratase: GM21_1966, GM21_2050; aconitate hydratase 2 / 2-methylisocitrate dehydratase: GM21_2989. Then: Isocitrate <=> cis-Aconitate + H2O (R01900, EC 4.2.1.3). Catalysed by aconitate hydratase: GM21_1966, GM21_2050; aconitate hydratase 2 / 2-methylisocitrate dehydratase: GM21_2989. Alternatively: Citrate <=> Isocitrate (R01324, EC 4.2.1.3). Catalysed by aconitate hydratase: GM21_1966, GM21_2050; aconitate hydratase 2 / 2-methylisocitrate dehydratase: GM21_2989.
3) Isocitrate => 2-Oxoglutarate. Isocitrate + NADP+ <=> Oxalosuccinate + NADPH + H+ (R01899, EC 1.1.1.42). Catalysed by isocitrate dehydrogenase: GM21_1324. Then: Oxalosuccinate <=> 2-Oxoglutarate + CO2 (R00268, EC 1.1.1.42). Catalysed by isocitrate dehydrogenase: GM21_1324. Alternatively: Isocitrate + NADP+ <=> 2-Oxoglutarate + CO2 + NADPH + H+ (R00267, EC 1.1.1.42). Catalysed by isocitrate dehydrogenase: GM21_1324.

Ornithine biosynthesis, glutamate => ornithine (module M00028, complete in this genome)
1) L-Glutamate => N-Acetyl-L-glutamate. Acetyl-CoA + L-Glutamate <=> CoA + N-Acetyl-L-glutamate (R00259, EC 2.3.1.1). Catalysed by amino-acid N-acetyltransferase: GM21_1774; glutamate N-acetyltransferase / amino-acid N-acetyltransferase: GM21_2689.
2) N-Acetyl-L-glutamate => N-Acetyl-L-glutamate 5-phosphate. ATP + N-Acetyl-L-glutamate <=> ADP + N-Acetyl-L-glutamate 5-phosphate (R02649, EC 2.7.2.8). Catalysed by acetylglutamate kinase: GM21_3740.
3) N-Acetyl-L-glutamate 5-phosphate => N-Acetyl-L-glutamate 5-semialdehyde. N-Acetyl-L-glutamate 5-semialdehyde + Orthophosphate + NADP+ <=> N-Acetyl-L-glutamate 5-phosphate + NADPH + H+ (R03443, EC 1.2.1.38). Catalysed by N-acetyl-gamma-glutamyl-phosphate reductase: GM21_3347.
4) N-Acetyl-L-glutamate 5-semialdehyde => N-Acetylornithine. N-Acetylornithine + 2-Oxoglutarate <=> N-Acetyl-L-glutamate 5-semialdehyde + L-Glutamate (R02283, EC 2.6.1.11). Catalysed by acetylornithine/N-succinyldiaminopimelate aminotransferase: GM21_3741.
5) N-Acetylornithine => L-Ornithine. N-Acetylornithine + H2O <=> Acetate + L-Ornithine (R00669, EC 3.5.1.16). Catalysed by acetylornithine deacetylase: GM21_1085. Alternatively: N-Acetylornithine + L-Glutamate <=> L-Ornithine + N-Acetyl-L-glutamate (R02282, EC 2.3.1.35). Catalysed by glutamate N-acetyltransferase / amino-acid N-acetyltransferase: GM21_2689.

Leucine biosynthesis, 2-oxoisovalerate => 2-oxoisocaproate (module M00432, complete in this genome)
1) 3-Methyl-2-oxobutanoic acid + Acetyl-CoA => alpha-Isopropylmalate. alpha-Isopropylmalate + CoA <=> Acetyl-CoA + 3-Methyl-2-oxobutanoic acid + H2O (R01213, EC 2.3.3.13). Catalysed by 2-isopropylmalate synthase: GM21_1499, GM21_3018.
2) alpha-Isopropylmalate => (2R,3S)-3-Isopropylmalate. alpha-Isopropylmalate <=> 2-Isopropylmaleate + H2O (R03968, EC 4.2.1.33). Catalysed by 3-isopropylmalate/(R)-2-methylmalate dehydratase large subunit: GM21_1504; 3-isopropylmalate/(R)-2-methylmalate dehydratase small subunit: GM21_1505. Then: (2R,3S)-3-Isopropylmalate <=> 2-Isopropylmaleate + H2O (R04001, EC 4.2.1.33). Catalysed by 3-isopropylmalate/(R)-2-methylmalate dehydratase large subunit: GM21_1504; 3-isopropylmalate/(R)-2-methylmalate dehydratase small subunit: GM21_1505.
3) (2R,3S)-3-Isopropylmalate => 4-Methyl-2-oxopentanoate. (2R,3S)-3-Isopropylmalate + NAD+ <=> (2S)-2-Isopropyl-3-oxosuccinate + NADH + H+ (R04426, EC 1.1.1.85). Catalysed by 3-isopropylmalate dehydrogenase: GM21_3353. Then: 4-Methyl-2-oxopentanoate + CO2 <=> (2S)-2-Isopropyl-3-oxosuccinate (R01652). Non-enzymatic.

Pyruvate oxidation, pyruvate => acetyl-CoA (module M00307, complete in this genome)
1) Pyruvate + Thiamin diphosphate => 2-(alpha-Hydroxyethyl)thiamine diphosphate. Pyruvate + Thiamin diphosphate <=> 2-(alpha-Hydroxyethyl)thiamine diphosphate + CO2 (R00014, EC 1.2.4.1, 2.2.1.6). Catalysed by pyruvate dehydrogenase E1 component subunit alpha: GM21_0475, GM21_1967; pyruvate dehydrogenase E1 component subunit beta: GM21_0476, GM21_1973; acetolactate synthase I/II/III large subunit: GM21_1495; acetolactate synthase I/III small subunit: GM21_1496.
2) 2-(alpha-Hydroxyethyl)thiamine diphosphate + Enzyme N6-(lipoyl)lysine <=> [Dihydrolipoyllysine-residue acetyltransferase] S-acetyldihydrolipoyllysine + Thiamin diphosphate (R03270, EC 1.2.4.1). Catalysed by pyruvate dehydrogenase E1 component subunit alpha: GM21_0475, GM21_1967; pyruvate dehydrogenase E1 component subunit beta: GM21_0476, GM21_1973.
3) [Dihydrolipoyllysine-residue acetyltransferase] S-acetyldihydrolipoyllysine => Acetyl-CoA + Enzyme N6-(dihydrolipoyl)lysine. Acetyl-CoA + Enzyme N6-(dihydrolipoyl)lysine <=> CoA + [Dihydrolipoyllysine-residue acetyltransferase] S-acetyldihydrolipoyllysine (R02569, EC 2.3.1.12). Catalysed by pyruvate dehydrogenase E2 component (dihydrolipoyllysine-residue acetyltransferase): GM21_0477, GM21_1974.
  Alternative to steps 1-3: Pyruvate => Acetyl-CoA. Pyruvate + CoA + NAD+ <=> Acetyl-CoA + CO2 + NADH + H+ (R00209, EC 1.2.1.104). Catalysed by pyruvate dehydrogenase E1 component subunit alpha: GM21_0475, GM21_1967; pyruvate dehydrogenase E1 component subunit beta: GM21_0476, GM21_1973; dihydrolipoyl dehydrogenase: GM21_0718, GM21_3566; pyruvate dehydrogenase E2 component (dihydrolipoyllysine-residue acetyltransferase): GM21_0477, GM21_1974. Alternatively: 2 Reduced ferredoxin + Acetyl-CoA + CO2 + 2 H+ <=> 2 Oxidized ferredoxin + Pyruvate + CoA (R01196, EC 1.2.7.1, 1.2.7.11). Catalysed by 2-oxoglutarate/2-oxoacid ferredoxin oxidoreductase subunit alpha: GM21_1175, GM21_1327; 2-oxoglutarate/2-oxoacid ferredoxin oxidoreductase subunit beta: GM21_1176, GM21_1328; pyruvate-ferredoxin/flavodoxin oxidoreductase: GM21_0192, GM21_4125. Alternatively: Pyruvate + CoA + Oxidized flavodoxin <=> Acetyl-CoA + CO2 + Reduced flavodoxin (R10866, EC 1.2.8.1). Catalysed by pyruvate-ferredoxin/flavodoxin oxidoreductase: GM21_0192, GM21_4125.
4) Enzyme N6-(dihydrolipoyl)lysine => Enzyme N6-(lipoyl)lysine. Enzyme N6-(dihydrolipoyl)lysine + NAD+ <=> Enzyme N6-(lipoyl)lysine + NADH + H+ (R07618, EC 1.8.1.4). Catalysed by dihydrolipoyl dehydrogenase: GM21_0718, GM21_3566.

Isoleucine biosynthesis, pyruvate => 2-oxobutanoate (module M00535, partly present)
1) Pyruvate => (R)-2-Methylmalate. Reaction R07399. No gene is listed for this step.
2) (R)-2-Methylmalate => 2-Methylmaleate. (R)-2-Methylmalate <=> 2-Methylmaleate + H2O (R03896, EC 4.2.1.35). Catalysed by 3-isopropylmalate/(R)-2-methylmalate dehydratase large subunit: GM21_1504; 3-isopropylmalate/(R)-2-methylmalate dehydratase small subunit: GM21_1505.
3) 2-Methylmaleate => D-erythro-3-Methylmalate. 2-Methylmaleate + H2O <=> D-erythro-3-Methylmalate (R03898, EC 4.2.1.35). Catalysed by 3-isopropylmalate/(R)-2-methylmalate dehydratase large subunit: GM21_1504; 3-isopropylmalate/(R)-2-methylmalate dehydratase small subunit: GM21_1505.
4) D-erythro-3-Methylmalate => 2-Oxobutanoate. 2-Oxobutanoate + CO2 + NADH + H+ <=> D-erythro-3-Methylmalate + NAD+ (R00994, EC 1.1.1.85). Catalysed by 3-isopropylmalate dehydrogenase: GM21_3353.

Further reactions
  L-Aspartate => 4-Phospho-L-aspartate. ATP + L-Aspartate <=> ADP + 4-Phospho-L-aspartate (R00480, EC 2.7.2.4). Catalysed by aspartate kinase: GM21_3019.
  4-Phospho-L-aspartate => L-Aspartate 4-semialdehyde. L-Aspartate 4-semialdehyde + Orthophosphate + NADP+ <=> 4-Phospho-L-aspartate + NADPH + H+ (R02291, EC 1.2.1.11). Catalysed by aspartate-semialdehyde dehydrogenase: GM21_3351, GM21_3352.
  2-Oxoglutarate <=> L-Glutamate. L-Alanine + 2-Oxoglutarate <=> Pyruvate + L-Glutamate (R00258, EC 2.6.1.2). Catalysed by alanine-synthesizing transaminase: GM21_0641.
  Links 2-Oxoglutarate + L-Phenylalanine and L-Glutamate + Phenylpyruvate. L-Phenylalanine + 2-Oxoglutarate <=> Phenylpyruvate + L-Glutamate (R00694, EC 2.6.1.1). Catalysed by aspartate aminotransferase: GM21_0961.
  Links 2-Oxoglutarate + L-Tyrosine and L-Glutamate + 3-(4-Hydroxyphenyl)pyruvate. L-Tyrosine + 2-Oxoglutarate <=> 3-(4-Hydroxyphenyl)pyruvate + L-Glutamate (R00734, EC 2.6.1.1). Catalysed by aspartate aminotransferase: GM21_0961.
  2-Oxoglutarate => Succinyl-CoA. 2 Reduced ferredoxin + Succinyl-CoA + CO2 + 2 H+ <=> 2 Oxidized ferredoxin + 2-Oxoglutarate + CoA (R01197, EC 1.2.7.11, 1.2.7.3). Catalysed by 2-oxoglutarate/2-oxoacid ferredoxin oxidoreductase subunit alpha: GM21_1175, GM21_1327; 2-oxoglutarate/2-oxoacid ferredoxin oxidoreductase subunit beta: GM21_1176, GM21_1328; 2-oxoglutarate ferredoxin oxidoreductase subunit delta: GM21_1174, GM21_1326; 2-oxoglutarate ferredoxin oxidoreductase subunit gamma: GM21_1177, GM21_1329.
  2-Oxoglutarate => Succinyl-CoA. 2-Oxoglutarate + CoA + NAD+ <=> Succinyl-CoA + CO2 + NADH + H+ (R08549, EC 1.2.1.105). Catalysed by 2-oxoglutarate dehydrogenase E1 component: GM21_0716; dihydrolipoyl dehydrogenase: GM21_0718, GM21_3566; 2-oxoglutarate dehydrogenase E2 component (dihydrolipoamide succinyltransferase): GM21_0717.
  2-Oxoadipate => Glutaryl-CoA. 2-Oxoadipate + CoA + NAD+ <=> Glutaryl-CoA + CO2 + NADH + H+ (R01933, EC 1.2.1.-). Catalysed by dihydrolipoyl dehydrogenase: GM21_0718, GM21_3566; 2-oxoglutarate dehydrogenase E2 component (dihydrolipoamide succinyltransferase): GM21_0717.
  3-Methyl-2-oxobutanoic acid => 2-Methylpropanoyl-CoA. 3-Methyl-2-oxobutanoic acid + CoA + NAD+ <=> 2-Methylpropanoyl-CoA + CO2 + NADH + H+ (R01210, EC 1.2.1.25). Catalysed by dihydrolipoyl dehydrogenase: GM21_0718, GM21_3566.
  2-Oxobutanoate <=> (S)-2-Aminobutanoate. (S)-2-Aminobutanoate + 2-Oxoglutarate <=> 2-Oxobutanoate + L-Glutamate (R10991, EC 2.6.1.42). Catalysed by branched-chain amino acid aminotransferase: GM21_0585.
  (S)-3-Methyl-2-oxopentanoic acid => (S)-2-Methylbutanoyl-CoA. (S)-3-Methyl-2-oxopentanoic acid + CoA + NAD+ <=> (S)-2-Methylbutanoyl-CoA + CO2 + NADH + H+ (R03171, EC 1.2.1.25). Catalysed by dihydrolipoyl dehydrogenase: GM21_0718, GM21_3566.
  Oxaloacetate <=> L-Aspartate. L-Aspartate + 2-Oxoglutarate <=> Oxaloacetate + L-Glutamate (R00355, EC 2.6.1.1). Catalysed by aspartate aminotransferase: GM21_0961.
  alpha-Isopropylmalate => (2R,3S)-3-Isopropylmalate. (2R,3S)-3-Isopropylmalate <=> alpha-Isopropylmalate (R10170, EC 4.2.1.33). Catalysed by 3-isopropylmalate/(R)-2-methylmalate dehydratase large subunit: GM21_1504; 3-isopropylmalate/(R)-2-methylmalate dehydratase small subunit: GM21_1505.
  (2R,3S)-3-Isopropylmalate => 4-Methyl-2-oxopentanoate. (2R,3S)-3-Isopropylmalate + NAD+ <=> 4-Methyl-2-oxopentanoate + CO2 + NADH + H+ (R10052, EC 1.1.1.85). Catalysed by 3-isopropylmalate dehydrogenase: GM21_3353.
  4-Methyl-2-oxopentanoate <=> L-Leucine. L-Leucine + 2-Oxoglutarate <=> 4-Methyl-2-oxopentanoate + L-Glutamate (R01090, EC 2.6.1.42). Catalysed by branched-chain amino acid aminotransferase: GM21_0585.
  4-Methyl-2-oxopentanoate => 3-Methylbutanoyl-CoA. 4-Methyl-2-oxopentanoate + CoA + NAD+ <=> 3-Methylbutanoyl-CoA + CO2 + NADH + H+ (R01651, EC 1.2.1.25). Catalysed by dihydrolipoyl dehydrogenase: GM21_0718, GM21_3566.
  2-(2'-Methylthio)ethylmalic acid <=> 3-(2'-Methylthio)ethylmalic acid (R08620, EC 4.2.1.170). Catalysed by 3-isopropylmalate/(R)-2-methylmalate dehydratase large subunit: GM21_1504.
  Links 2-Oxo-5-methylthiopentanoic acid and Homomethionine. 2-Oxo-5-methylthiopentanoic acid + L-Amino acid <=> Homomethionine + 2-Oxo acid (R08622, EC 2.6.1.-). Catalysed by branched-chain amino acid aminotransferase: GM21_0585.
  2-(3'-Methylthio)propylmalic acid <=> 3-(3'-Methylthio)propylmalic acid (R08624, EC 4.2.1.170). Catalysed by 3-isopropylmalate/(R)-2-methylmalate dehydratase large subunit: GM21_1504.
  Links 2-Oxo-6-methylthiohexanoic acid and Dihomomethionine. 2-Oxo-6-methylthiohexanoic acid + L-Amino acid <=> Dihomomethionine + 2-Oxo acid (R08626, EC 2.6.1.-). Catalysed by branched-chain amino acid aminotransferase: GM21_0585.
  2-(4'-Methylthio)butylmalic acid <=> 3-(4'-Methylthio)butylmalic acid (R08628, EC 4.2.1.170). Catalysed by 3-isopropylmalate/(R)-2-methylmalate dehydratase large subunit: GM21_1504.
  2-(5'-Methylthio)pentylmalic acid <=> 3-(5'-Methylthio)pentylmalic acid (R08634, EC 4.2.1.170). Catalysed by 3-isopropylmalate/(R)-2-methylmalate dehydratase large subunit: GM21_1504.
  2-(6'-Methylthio)hexylmalic acid <=> 3-(6'-Methylthio)hexylmalic acid (R08641, EC 4.2.1.170). Catalysed by 3-isopropylmalate/(R)-2-methylmalate dehydratase large subunit: GM21_1504.
  2-(7'-Methylthio)heptylmalic acid <=> 3-(7'-Methylthio)heptylmalic acid (R08645, EC 4.2.1.170). Catalysed by 3-isopropylmalate/(R)-2-methylmalate dehydratase large subunit: GM21_1504.

Modules complete in this genome
  Valine/isoleucine biosynthesis, pyruvate => valine / 2-oxobutanoate => isoleucine (M00019)
  Ornithine biosynthesis, glutamate => ornithine (M00028)
  Citrate cycle, first carbon oxidation, oxaloacetate => 2-oxoglutarate (M00010)
  Citrate cycle, second carbon oxidation, 2-oxoglutarate => oxaloacetate (M00011)
  Leucine biosynthesis, 2-oxoisovalerate => 2-oxoisocaproate (M00432)
  Pyruvate oxidation, pyruvate => acetyl-CoA (M00307)
